Purine metabolism in Lactobacillus delbrueckii subsp. bulgaricus
Subsystem of Lactobacillus delbrueckii subsp. bulgaricus strain DSM 20080 (Tjmoutinho/Lactobacillus), a genome-scale metabolic model of Lactobacillus delbrueckii subsp. bulgaricus. It holds 48 reactions and 35 genes.
The model file names no subsystems; reactions are grouped by the subsystem or pathway that their identifiers have in BiGG, VMH, KEGG or MetaCyc, so a group may be only a fragment of its pathway.

- H2O + Guanosine 3',5'-bis(diphosphate) -> PPi + GDP in the cytosol. guanosine-3',5'-bis(diphosphate) 3'-diphosphohydrolase (EC 3.1.7.2), encoded by 1585_._24_._peg_._838.
- ATP + AMP + H+ <-> 2 ADP in the cytosol. ATP:AMP phosphotransferase (EC 2.7.4.3), encoded by 1585_._24_._peg_._388.
- GTP + trdrd -> H2O + dGTP + trdox in the cytosol. 2'-Deoxyguanosine 5'-triphosphate:oxydized-thioredoxin 2'-oxidoreductase (EC 1.17.4.2), encoded by 1585_._24_._peg_._206.
- H2O + L-Glutamine + PRPP -> PPi + L-Glutamate + H+ + 5-Phosphoribosylamine in the cytosol. 5-phosphoribosylamine:diphosphate phospho-alpha-D-ribosyltransferase (glutamate-amidating) (EC 2.4.2.14), encoded by 1585_._24_._peg_._1372.
- ATP + Glycine + 5-Phosphoribosylamine -> ADP + Phosphate + H+ + GAR in the cytosol. 5-Phospho-D-ribosylamine:glycine ligase (ADP-forming) (EC 6.3.4.13), encoded by 1585_._24_._peg_._1368.
- 10-Formyltetrahydrofolate + GAR <-> H+ + Tetrahydrofolate + N-Formyl-GAR in the cytosol. 10-Formyltetrahydrofolate:5'-phosphoribosylglycinamide formyltransferase (EC 2.1.2.2), encoded by 1585_._24_._peg_._1370 or 1585_._24_._peg_._1370.
- 10-Formyltetrahydrofolate + AICAR <-> Tetrahydrofolate + FAICAR in the cytosol. 10-Formyltetrahydrofolate:5'-phosphoribosyl-5-amino-4-imidazolecarboxamide formyltransferase (EC 2.1.2.3), encoded by 1585_._24_._peg_._1369 and 1585_._24_._peg_._1369.
- H2O + IMP <-> FAICAR in the cytosol. IMP 1,2-hydrolase (decyclizing) (EC 2.1.2.3, 3.5.4.10), encoded by 1585_._24_._peg_._1369 and 1585_._24_._peg_._1369.
- H2O + ATP + L-Glutamine + N-Formyl-GAR -> ADP + Phosphate + L-Glutamate + H+ + 5'-Phosphoribosylformylglycinamidine in the cytosol. 5'-Phosphoribosylformylglycinamide:L-glutamine amido-ligase (ADP-forming) (EC 6.3.5.3), encoded by 1585_._24_._peg_._1373 and 1585_._24_._peg_._1374 and 1585_._24_._peg_._1375.
- ATP + 5'-Phosphoribosylformylglycinamidine <-> ADP + Phosphate + H+ + AIR in the cytosol. 2-(Formamido)-N1-(5-phosphoribosyl)acetamidine cyclo-ligase (ADP-forming) (EC 6.3.3.1), encoded by 1585_._24_._peg_._1371 or 1585_._24_._peg_._1371.
- H2O + AMP -> Phosphate + Adenosine in the cytosol. Adenosine 5'-monophosphate phosphohydrolase (EC 3.1.3.5), encoded by 1585_._24_._peg_._1304.
- H2O + Adenosine <-> D-Ribose + Adenine in the cytosol. Adenosine ribohydrolase (EC 3.2.2.1, 3.2.2.7, 3.2.2.8), encoded by 1585_._24_._peg_._772.
- H2O + Xanthosine <-> D-Ribose + XAN in the cytosol. Xanthosine ribohydrolase (EC 3.2.2.1, 3.2.2.8), encoded by 1585_._24_._peg_._772.
- H2O + Inosine <-> D-Ribose + HYXN in the cytosol. Inosine ribohydrolase (EC 3.2.2.1, 3.2.2.2, 3.2.2.8), encoded by 1585_._24_._peg_._772.
- H2O + Guanosine <-> D-Ribose + Guanine in the cytosol. Guanosine ribohydrolase (EC 3.2.2.1, 3.2.2.8), encoded by 1585_._24_._peg_._772.
- PRPP + Guanine -> PPi + H+ + GMP in the cytosol. GMP:diphosphate 5-phospho-alpha-D-ribosyltransferase (EC 2.4.2.22, 2.4.2.7, 2.4.2.8), encoded by 1585_._24_._peg_._506.
- NADPH + 2 H+ + GMP -> NADP + NH3 + IMP in the cytosol. inosine-5'-phosphate:NADP+ oxidoreductase (aminating) (EC 1.6.6.8, 1.7.1.7), encoded by 1585_._24_._peg_._268.
- GTP + L-Aspartate + IMP -> Phosphate + GDP + 2 H+ + Adenylosuccinate in the cytosol. IMP:L-aspartate ligase (GDP-forming) (EC 6.3.4.4), encoded by 1585_._24_._peg_._267.
- Adenylosuccinate <-> AMP + Fumarate in the cytosol. N6-(1,2-dicarboxyethyl)AMP AMP-lyase (fumarate-forming) (EC 4.3.2.2), encoded by 1585_._24_._peg_._1377 or 1585_._24_._peg_._1377.
- SAICAR <-> H+ + Fumarate + AICAR in the cytosol. 1-(5'-Phosphoribosyl)-5-amino-4-(N-succinocarboxamide)-imidazole AMP-lyase (EC 4.3.2.2), encoded by 1585_._24_._peg_._1377 or 1585_._24_._peg_._1377.
- H2O + IMP -> Phosphate + Inosine in the cytosol. Inosine 5'-monophosphate phosphohydrolase (EC 3.1.3.5, 3.1.3.99), encoded by 1585_._24_._peg_._1304.
- H2O + NAD + IMP <-> NADH + H+ + XMP in the cytosol. IMP:NAD+ oxidoreductase (EC 1.1.1.205), encoded by 1585_._24_._peg_._273.
- H2O + XMP -> Phosphate + Xanthosine in the cytosol. Xanthosine 5'-phosphate phosphohydrolase (EC 3.1.3.5), encoded by 1585_._24_._peg_._1304.
- H2O + GMP -> Phosphate + Guanosine in the cytosol. Guanosine 5'-monophosphate phosphohydrolase (EC 3.1.3.5), encoded by 1585_._24_._peg_._1304.
- ATP + H+ + GMP <-> ADP + GDP in the cytosol. ATP:GMP phosphotransferase (EC 2.7.4.8), encoded by 1585_._24_._peg_._1347 or 1585_._24_._peg_._1347.
- H2O + H+ + Guanine -> NH3 + XAN in the cytosol. Guanine aminohydrolase (EC 3.5.4.3), encoded by 1585_._24_._peg_._1397.
- PRPP + XAN -> PPi + H+ + XMP in the cytosol. XMP:pyrophosphate phosphoribosyltransferase (EC 2.4.2.22, 2.4.2.8), encoded by 1585_._24_._peg_._506 or 1585_._24_._peg_._272.
- PRPP + HYXN -> PPi + H+ + IMP in the cytosol. IMP:diphosphate phospho-D-ribosyltransferase (EC 2.4.2.8), encoded by 1585_._24_._peg_._506.
- H2O + H+ + Adenine -> NH3 + HYXN in the cytosol. Adenine aminohydrolase (EC 3.5.4.2), encoded by 1585_._24_._peg_._2047 or 1585_._24_._peg_._2048.
- PRPP + Adenine -> PPi + AMP + H+ in the cytosol. AMP:diphosphate phospho-D-ribosyltransferase (EC 2.4.2.7, 2.4.2.8), encoded by 1585_._24_._peg_._1240.
- ATP + Adenosine <-> ADP + AMP + H+ in the cytosol. ATP:adenosine 5'-phosphotransferase (EC 2.7.1.20, 2.7.1.74), encoded by 1585_._24_._peg_._1444.
- H2O + H+ + Adenosine -> NH3 + Inosine in the cytosol. Adenosine aminohydrolase (EC 3.5.4.4), encoded by 1585_._24_._peg_._1397.
- ATP + L-Aspartate + 5'-Phosphoribosyl-4-carboxy-5-aminoimidazole -> ADP + Phosphate + H+ + SAICAR in the cytosol. 1-(5-Phosphoribosyl)-5-amino-4-carboxyimidazole:L-aspartate ligase (ADP-forming) (EC 6.3.2.6), encoded by 1585_._24_._peg_._1376 or 1585_._24_._peg_._1371.
- H2O + ADPribose -> AMP + 2 H+ + ribose-5-phosphate in the cytosol. ADPribose ribophosphohydrolase (EC 3.6.1.-, 3.6.1.13, 3.6.1.21), encoded by 1585_._24_._peg_._1607 or 1585_._24_._peg_._714.
- ATP + GTP <-> AMP + 2 H+ + Guanosine 5'-triphosphate,3'-diphosphate in the cytosol. ATP:GTP 3'-diphosphotransferase (EC 2.7.6.5), encoded by 1585_._24_._peg_._838 or (1585_._24_._peg_._548 or 1585_._24_._peg_._824).
- ATP -> PPi + H+ + cAMP in the cytosol. ATP diphosphate-lyase (cyclizing; 3',5'-cyclic-AMP-forming) (EC 4.6.1.1), encoded by 1585_._24_._peg_._547 or 1585_._24_._peg_._547.
- H2O + 2',3'-Cyclic AMP -> H+ + 3'-AMP in the cytosol. 2',3'-Cyclic AMP 3'-nucleotidohydrolase (EC 3.1.4.16), encoded by 1585_._24_._peg_._779.
- H2O + 2',3'-Cyclic GMP -> H+ + Gp in the cytosol. 2',3'-Cyclic GMP 3'-nucleotidohydrolase (EC 3.1.4.16), encoded by 1585_._24_._peg_._779.
- H2O + 5-Hydroxyisourate -> H+ + 5-Hydroxy-2-oxo-4-ureido-2,5-dihydro-1H-imidazole-5-carboxylate in the cytosol. 5-Hydroxyisourate amidohydrolase (EC 3.5.2.17), encoded by 1585_._24_._peg_._1992.
- 5-Hydroxy-2-oxo-4-ureido-2,5-dihydro-1H-imidazole-5-carboxylate -> CO2 + (R)-Allantoin in the cytosol. rxn04457, no gene assigned.
- ATP + trdrd -> H2O + dATP + trdox in the cytosol. 2'-Deoxyadenosine 5'-triphosphate:oxydized-thioredoxin 2'-oxidoreductase (EC 1.17.4.2), encoded by 1585_._24_._peg_._206.
- H2O + dGMP -> Phosphate + Deoxyguanosine in the cytosol. 2'-Deoxyguanosine 5'-monophosphate phosphohydrolase (EC 3.1.3.5), encoded by 1585_._24_._peg_._1304.
- ATP + Deoxyguanosine <-> ADP + H+ + dGMP in the cytosol. ATP:deoxyguanosine 5'-phosphotransferase (EC 2.7.1.113), encoded by ((1585_._24_._peg_._2062 or 1585_._24_._peg_._2063) and (1585_._24_._peg_._2062 or 1585_._24_._peg_._2063)) or (1585_._24_._peg_._2062 or 1585_._24_._peg_._2063).
- ATP + H+ + dGMP <-> ADP + dGDP in the cytosol. ATP:(d)GMP phosphotransferase (EC 2.7.4.12, 2.7.4.8), encoded by 1585_._24_._peg_._1347 or 1585_._24_._peg_._1347.
- ATP + Deoxyadenosine <-> ADP + H+ + dAMP in the cytosol. ATP:deoxyadenosine 5'-phosphotransferase (EC 2.7.1.76), encoded by (1585_._24_._peg_._2062 or 1585_._24_._peg_._2063) and (1585_._24_._peg_._2062 or 1585_._24_._peg_._2063).
- ATP + H+ + dAMP <-> ADP + dADP in the cytosol. ATP:dAMP phosphotransferase (EC 2.7.4.11, 2.7.4.3), encoded by 1585_._24_._peg_._388.
- H2O + dAMP -> Phosphate + Deoxyadenosine in the cytosol. 2'-Deoxyadenosine 5'-monophosphate phosphohydrolase (EC 3.1.3.5), encoded by 1585_._24_._peg_._1304.
- H2O + H+ + Deoxyadenosine -> NH3 + Deoxyinosine in the cytosol. Deoxyadenosine aminohydrolase (EC 3.5.4.4), encoded by 1585_._24_._peg_._1397.